One subsystem of AGORA2 Sarcina nov ERR1022347, a genome-scale metabolic model of Sarcina nov ERR1022347, version 2.01: 161 reactions and 24 genes (part 2 of 2).

- 1-isotetradecanoyl-sn-glycerol 3-phosphate (12-methyl-tridecanoyl, iso-C14) + fa1coa,Iso-C14:0 CoA Isotetradecanoyl-CoA => CoA + H+ + 1,2-diisotetradecanoyl-sn-glycerol 3-phosphate (12-methyl-tridecanoyl, iso-C14) in the cytosol. isotetradecanoyl-1-acylglycerol-3-phosphate O-acyltransferase (EC 2.3.1.51), encoded by ERR1022347.contigs.RAST.CDS.1829 or ERR1022347.contigs.RAST.CDS.1930. MetaNetX MNXR28673.
- CTP + H+ + 1,2-diisotetradecanoyl-sn-glycerol 3-phosphate (12-methyl-tridecanoyl, iso-C14) => CDP-1,2-diisotetradecanoylglycerol (12-methyl-tridecanoyl, iso-C14) + Diphosphate in the cytosol. isotetradecanoyl-phosphatidate cytidylyltransferase (EC 2.7.7.41), encoded by ERR1022347.contigs.RAST.CDS.1212. MetaNetX MNXR80503.
- CDP-1,2-diisotetradecanoylglycerol (12-methyl-tridecanoyl, iso-C14) + Glycerol 3-phosphate => CMP + H+ + Phosphatidylglycerophosphate (12-methyltridecanoyl, iso-C14) in the cytosol. isotetradecanoyl-CDPdiacylglycerolsn-glycerol-3-phosphate 3-phosphatidyltransferase (EC 2.7.8.5), encoded by ERR1022347.contigs.RAST.CDS.1191 or ERR1022347.contigs.RAST.CDS.1061. MetaNetX MNXR28718.
- CDP-1,2-diisotetradecanoylglycerol (12-methyl-tridecanoyl, iso-C14) + L-serine => CMP + H+ + Phosphatidylserine (12-methyl-tridecanoyl, iso-C14) in the cytosol. isotetradecanoyl-CDPdiacylglycerol-serine O-phosphatidyltransferase (EC 2.7.8.8), encoded by ERR1022347.contigs.RAST.CDS.1839. MetaNetX MNXR28685.
- Glycerol 3-phosphate + H+ + fa3coa,Iso-C15:0 CoA Isopentadecanoyl-CoA => 1-isopentadecanoyl-sn-glycerol 3-phosphate (13-methyl-tetradecanoyl, iso-C15) + CoA in the cytosol. isopentadecanoyl-glycerol-3-phosphate O-acyltransferase (EC 2.3.1.15), encoded by unknown gene and ERR1022347.contigs.RAST.CDS.1238. MetaNetX MNXR28665.
- 1-isopentadecanoyl-sn-glycerol 3-phosphate (13-methyl-tetradecanoyl, iso-C15) + fa3coa,Iso-C15:0 CoA Isopentadecanoyl-CoA => CoA + H+ + 1,2-diisopentadecanoyl-sn-glycerol 3-phosphate (13-methyl-tetradecanoyl, iso-C15) in the cytosol. isopentadecanoyl-1-acylglycerol-3-phosphate O-acyltransferase (EC 2.3.1.51), encoded by ERR1022347.contigs.RAST.CDS.1930 or ERR1022347.contigs.RAST.CDS.1829. MetaNetX MNXR28674.
- CTP + H+ + 1,2-diisopentadecanoyl-sn-glycerol 3-phosphate (13-methyl-tetradecanoyl, iso-C15) => CDP-1,2-diisopentadecanoylglycerol (13-methyl-tetradecanoyl, iso-C15) + Diphosphate in the cytosol. isopentadecanoyl-phosphatidate cytidylyltransferase (EC 2.7.7.41), encoded by ERR1022347.contigs.RAST.CDS.1212. MetaNetX MNXR80504.
- CDP-1,2-diisopentadecanoylglycerol (13-methyl-tetradecanoyl, iso-C15) + Glycerol 3-phosphate => CMP + H+ + Phosphatidylglycerophosphate (13-methyltetradecanoyl, iso-C15) in the cytosol. isopentadecanoyl-CDPdiacylglycerolsn-glycerol-3-phosphate 3-phosphatidyltransferase (EC 2.7.8.5), encoded by ERR1022347.contigs.RAST.CDS.1061 or ERR1022347.contigs.RAST.CDS.1191. MetaNetX MNXR28719.
- CDP-1,2-diisopentadecanoylglycerol (13-methyl-tetradecanoyl, iso-C15) + L-serine => CMP + H+ + Phosphatidylserine (13-methyl-tetradecanoyl, iso-C15) in the cytosol. isopentadecanoyl-CDPdiacylglycerol-serine O-phosphatidyltransferase (EC 2.7.8.8), encoded by ERR1022347.contigs.RAST.CDS.1839. MetaNetX MNXR28686.
- Glycerol 3-phosphate + H+ + fa6coa,Iso-C16:0 CoA Isohexadecanoyl-CoA => 1-isohexadecanoyl-sn-glycerol 3-phosphate (14-methyl-pentadecanoyl, iso-C16) + CoA in the cytosol. isohexadecanoyl-glycerol-3-phosphate O-acyltransferase (EC 2.3.1.15), encoded by unknown gene and ERR1022347.contigs.RAST.CDS.1238. MetaNetX MNXR28667.
- 1-isohexadecanoyl-sn-glycerol 3-phosphate (14-methyl-pentadecanoyl, iso-C16) + fa6coa,Iso-C16:0 CoA Isohexadecanoyl-CoA => CoA + H+ + 1,2-diisohexadecanoyl-sn-glycerol 3-phosphate (14-methyl-pentadecanoyl, iso-C16) in the cytosol. isohexadecanoyl-1-acylglycerol-3-phosphate O-acyltransferase (EC 2.3.1.51), encoded by ERR1022347.contigs.RAST.CDS.1829 or ERR1022347.contigs.RAST.CDS.1930. MetaNetX MNXR28676.
- CTP + H+ + 1,2-diisohexadecanoyl-sn-glycerol 3-phosphate (14-methyl-pentadecanoyl, iso-C16) => CDP-1,2-diisohexadecanoylglycerol (14-methyl-pentadecanoyl, iso-C16) + Diphosphate in the cytosol. isohexadecanoyl-phosphatidate cytidylyltransferase (EC 2.7.7.41), encoded by ERR1022347.contigs.RAST.CDS.1212. MetaNetX MNXR80506.
- CDP-1,2-diisohexadecanoylglycerol (14-methyl-pentadecanoyl, iso-C16) + Glycerol 3-phosphate => CMP + H+ + Phosphatidylglycerophosphate (14-methylpentadecanoyl, iso-C16) in the cytosol. isohexadecanoyl-CDPdiacylglycerolsn-glycerol-3-phosphate 3-phosphatidyltransferase (EC 2.7.8.5), encoded by ERR1022347.contigs.RAST.CDS.1191 or ERR1022347.contigs.RAST.CDS.1061. MetaNetX MNXR28721.
- CDP-1,2-diisohexadecanoylglycerol (14-methyl-pentadecanoyl, iso-C16) + L-serine => CMP + H+ + Phosphatidylserine (14-methyl-pentadecanoyl, iso-C16) in the cytosol. isohexadecanoyl-CDPdiacylglycerol-serine O-phosphatidyltransferase (EC 2.7.8.8), encoded by ERR1022347.contigs.RAST.CDS.1839. MetaNetX MNXR28688.
- Glycerol 3-phosphate + fa11coa, Iso-C17:0 CoA Isoheptadecanoyl-CoA => 1-isoheptadecanoyl-sn-glycerol 3-phosphate (15-methyl-hexadecanoyl, iso-C17) + CoA in the cytosol. isoheptadecanoyl-glycerol-3-phosphate O-acyltransferase (EC 2.3.1.15), encoded by unknown gene and ERR1022347.contigs.RAST.CDS.1238. MetaNetX MNXR28662.
- 1-isoheptadecanoyl-sn-glycerol 3-phosphate (15-methyl-hexadecanoyl, iso-C17) + fa11coa, Iso-C17:0 CoA Isoheptadecanoyl-CoA => CoA + 1,2-diisoheptadecanoyl-sn-glycerol 3-phosphate (15-methyl-hexadecanoyl, iso-C17) in the cytosol. isoheptadecanoyl-1-acylglycerol-3-phosphate O-acyltransferase (EC 2.3.1.51), encoded by ERR1022347.contigs.RAST.CDS.1829 or ERR1022347.contigs.RAST.CDS.1930. MetaNetX MNXR28672.
- CTP + H+ + 1,2-diisoheptadecanoyl-sn-glycerol 3-phosphate (15-methyl-hexadecanoyl, iso-C17) => CDP-1,2-diisoheptadecanoylglycerol (15-methyl-hexadecanoyl, iso-C17) + Diphosphate in the cytosol. isoheptadecanoyl-phosphatidate cytidylyltransferase (EC 2.7.7.41), encoded by ERR1022347.contigs.RAST.CDS.1212. MetaNetX MNXR80501.
- CDP-1,2-diisoheptadecanoylglycerol (15-methyl-hexadecanoyl, iso-C17) + Glycerol 3-phosphate => CMP + H+ + Phosphatidylglycerophosphate (15-methyl-hexadecanoyl, iso-C17) in the cytosol. isoheptadecanoyl-CDPdiacylglycerolsn-glycerol-3-phosphate 3-phosphatidyltransferase (EC 2.7.8.5), encoded by ERR1022347.contigs.RAST.CDS.1191 or ERR1022347.contigs.RAST.CDS.1061. MetaNetX MNXR28716.
- H2O + Phosphatidylglycerophosphate (15-methyl-hexadecanoyl, iso-C17) => Phosphatidylglycerol (15-methyl-hexadecanoyl, iso-C17) + phosphate in the cytosol. isoheptadecanoyl-Phosphatidylglycerophosphate phosphohydrolase (EC 3.1.3.27), no gene assigned. MetaNetX MNXR28722.
- CDP-1,2-diisoheptadecanoylglycerol (15-methyl-hexadecanoyl, iso-C17) + L-serine => CMP + H+ + Phosphatidylserine (15-methyl-hexadecanoyl, iso-C17) in the cytosol. isoheptadecanoyl-CDPdiacylglycerol-serine O-phosphatidyltransferase (EC 2.7.8.8), encoded by ERR1022347.contigs.RAST.CDS.1839. MetaNetX MNXR28683.
- H+ + Phosphatidylserine (15-methyl-hexadecanoyl, iso-C17) => CO2 + Phosphatidylethanolamine (15-methyl-hexadecanoyl, iso-C17) in the cytosol. isoheptadecanoyl-phosphatidylserine decarboxylase (EC 4.1.1.65), no gene assigned. MetaNetX MNXR28689.
- CTP + Glycerol 3-phosphate + H+ => CDPglycerol + Diphosphate in the cytosol. glycerol-3-phosphate cytidylyltransferase (EC 2.7.7.39), no gene assigned. MetaNetX MNXR99874.
- Glycerol 3-phosphate + NADP+ => Dihydroxyacetone phosphate + H+ + NADPH in the cytosol. glycerol-3-phosphate dehydrogenase (NADP) (EC 1.1.1.94), encoded by ERR1022347.contigs.RAST.CDS.1271. Rhea 11099; KEGG R00844; MetaNetX MNXR99877.
- CDP-1,2-dioctadecanoylglycerol + L-serine => CMP + H+ + phosphatidylserine (dioctadecanoyl, n-C18:0) in the cytosol. Phosphatidylserine syntase (n-C18:0) (EC 2.7.8.8), encoded by ERR1022347.contigs.RAST.CDS.1839. MetaNetX MNXR69817.
- H+ + phosphatidylserine (dioctadecanoyl, n-C18:0) => CO2 + phosphatidylethanolamine (dioctadecanoyl, n-C18:0) in the cytosol. Phosphatidylserine decarboxylase (n-C18:0) (EC 4.1.1.65), no gene assigned. MetaNetX MNXR69806.
- Acetyl-CoA + H2O + 2,3,4,5-Tetrahydrodipicolinate <=> N Acetyl L 2 amino 6 oxopimelate + CoA in the cytosol. apolipoprotein N acyl transferase (EC 2.3.1.-), encoded by ERR1022347.contigs.RAST.CDS.1424. MetaNetX MNXR7835.
- 1,2-Diacyl-sn-glycerol (didodecanoyl, n-C12:0) + ATP => ADP + H+ + 1,2-didodecanoyl-sn-glycerol 3-phosphate in the cytosol. diacylglycerol kinase (n-C12:0) (EC 2.7.1.107), encoded by ERR1022347.contigs.RAST.CDS.1537. MetaNetX MNXR94179.
- 1,2-Diacyl-sn-glycerol (ditetradecanoyl, n-C14:0) + ATP => ADP + H+ + 1,2-ditetradecanoyl-sn-glycerol 3-phosphate in the cytosol. diacylglycerol kinase (n-C14:0) (EC 2.7.1.107), encoded by ERR1022347.contigs.RAST.CDS.1537. MetaNetX MNXR94180.
- 1,2-Diacyl-sn-glycerol (ditetradec-7-enoyl, n-C14:1) + ATP => ADP + H+ + 1,2-ditetradec-7-enoyl-sn-glycerol 3-phosphate in the cytosol. diacylglycerol kinase (n-C14:1) (EC 2.7.1.107), encoded by ERR1022347.contigs.RAST.CDS.1537. MetaNetX MNXR94181.
- 1,2-Diacyl-sn-glycerol (dihexadecanoyl, n-C16:0) + ATP => ADP + H+ + 1,2-dihexadecanoyl-sn-glycerol 3-phosphate in the cytosol. diacylglycerol kinase (n-C16:0) (EC 2.7.1.107), encoded by ERR1022347.contigs.RAST.CDS.1537. MetaNetX MNXR82117.
- 1,2-Diacyl-sn-glycerol (dihexadec-9-enoyl, n-C16:1) + ATP => ADP + H+ + 1,2-dihexadec-9-enoyl-sn-glycerol 3-phosphate in the cytosol. diacylglycerol kinase (n-C16:1) (EC 2.7.1.107), encoded by ERR1022347.contigs.RAST.CDS.1537. MetaNetX MNXR94182.
- 1,2-Diacyl-sn-glycerol (dioctadecanoyl, n-C18:0) + ATP => ADP + H+ + 1,2-dioctadecanoyl-sn-glycerol 3-phosphate in the cytosol. diacylglycerol kinase (n-C18:0) (EC 2.7.1.107), encoded by ERR1022347.contigs.RAST.CDS.1537. MetaNetX MNXR94183.
- 1,2-Diacyl-sn-glycerol (dioctadec-11-enoyl, n-C18:1) + ATP => ADP + H+ + 1,2-dioctadec-11-enoyl-sn-glycerol 3-phosphate in the cytosol. diacylglycerol kinase (n-C18:1) (EC 2.7.1.107), encoded by ERR1022347.contigs.RAST.CDS.1537. MetaNetX MNXR94184.
- sn-Glycero-3-phosphocholine + H2O => Choline + Glycerol 3-phosphate + H+ in the cytosol. Glycerophosphodiester Phosphodiesterase (Glycerophosphocholine) (EC 3.1.4.2, 3.1.4.46), encoded by ERR1022347.contigs.RAST.CDS.1393 or ERR1022347.contigs.RAST.CDS.861. Rhea 16064; KEGG R01030; MetaNetX MNXR100410.
- 1,2-Dianteisoheptadecanoyl-sn-glycerol + ATP => ADP + H+ + 1,2-dianteisoheptadecanoyl-sn-glycerol 3-phosphate (14-methyl-hexadecanoyl, anteiso-C17) in the cytosol. anteisoheptadecanoyl-Diacylglycerol kinase (EC 2.7.1.107), encoded by ERR1022347.contigs.RAST.CDS.1537. MetaNetX MNXR28711.
- 1,2-Dianteisopentadecanoyl-sn-glycerol + ATP => ADP + H+ + 1,2-dianteisopentadecanoyl-sn-glycerol 3-phosphate (12-methyl-tetradecanoyl, anteiso-C15) in the cytosol. anteisopentadecanoyl-Diacylglycerol kinase (EC 2.7.1.107), encoded by ERR1022347.contigs.RAST.CDS.1537. MetaNetX MNXR28714.
- 1,2-Diisoheptadecanoyl-sn-glycerol + ATP => ADP + H+ + 1,2-diisoheptadecanoyl-sn-glycerol 3-phosphate (15-methyl-hexadecanoyl, iso-C17) in the cytosol. isoheptadecanoyl-Diacylglycerol kinase (EC 2.7.1.107), encoded by ERR1022347.contigs.RAST.CDS.1537. MetaNetX MNXR28710.
- 1,2-Diisohexadecanoyl-sn-glycerol + ATP => ADP + H+ + 1,2-diisohexadecanoyl-sn-glycerol 3-phosphate (14-methyl-pentadecanoyl, iso-C16) in the cytosol. isohexadecanoyl-Diacylglycerol kinase (EC 2.7.1.107), encoded by ERR1022347.contigs.RAST.CDS.1537. MetaNetX MNXR28715.
- 1,2-Diisopentadecanoyl-sn-glycerol + ATP => ADP + H+ + 1,2-diisopentadecanoyl-sn-glycerol 3-phosphate (13-methyl-tetradecanoyl, iso-C15) in the cytosol. isopentadecanoyl-Diacylglycerol kinase (EC 2.7.1.107), encoded by ERR1022347.contigs.RAST.CDS.1537. MetaNetX MNXR28713.
- 1,2-Diisotetradecanoyl-sn-glycerol + ATP => ADP + H+ + 1,2-diisotetradecanoyl-sn-glycerol 3-phosphate (12-methyl-tridecanoyl, iso-C14) in the cytosol. isotetradecanoyl-Diacylglycerol kinase (EC 2.7.1.107), encoded by ERR1022347.contigs.RAST.CDS.1537. MetaNetX MNXR28712.
- 1-Acyl-sn-glycero-3-phosphoethanolamine (n-C12:0) + H2O => laurate + sn-Glycero-3-phosphoethanolamine + H+ in the cytosol. Lysophospholipase L1 (2-acylglycerophosphoethanolamine, n-C12:0) (EC 3.1.1.5), encoded by ERR1022347.contigs.RAST.CDS.1508 or (ERR1022347.contigs.RAST.CDS.2397 or ERR1022347.contigs.RAST.CDS.2398). MetaNetX MNXR94194.
- sn-Glycero-3-phosphoethanolamine + H2O => Ethanolamine + Glycerol 3-phosphate + H+ in the cytosol. Glycerophosphodiester phosphodiesterase (Glycerophosphoethanolamine) (EC 3.1.4.46), encoded by ERR1022347.contigs.RAST.CDS.1393 or ERR1022347.contigs.RAST.CDS.861. MetaNetX MNXR2803.
- 1-Acyl-sn-glycero-3-phosphoethanolamine (n-C14:0) + H2O => sn-Glycero-3-phosphoethanolamine + H+ + tetradecanoate (n-C14:0) in the cytosol. Lysophospholipase L1 (2-acylglycerophosphoethanolamine, n-C14:0) (EC 3.1.1.5), encoded by ERR1022347.contigs.RAST.CDS.1508 or (ERR1022347.contigs.RAST.CDS.2397 or ERR1022347.contigs.RAST.CDS.2398). MetaNetX MNXR3277.
- 1-Acyl-sn-glycero-3-phosphoethanolamine (n-C14:1) + H2O => sn-Glycero-3-phosphoethanolamine + H+ + tetradecenoate (n-C14:1) in the cytosol. Lysophospholipase L1 (2-acylglycerophosphoethanolamine, n-C14:1) (EC 3.1.1.5), encoded by ERR1022347.contigs.RAST.CDS.1508 or (ERR1022347.contigs.RAST.CDS.2397 or ERR1022347.contigs.RAST.CDS.2398). MetaNetX MNXR94195.
- 1-Acyl-sn-glycero-3-phosphoethanolamine (n-C16:0) + H2O => sn-Glycero-3-phosphoethanolamine + H+ + Hexadecanoate (n-C16:0) in the cytosol. Lysophospholipase L1 (2-acylglycerophosphoethanolamine, n-C16:0) (EC 3.1.1.5), encoded by ERR1022347.contigs.RAST.CDS.1508 or (ERR1022347.contigs.RAST.CDS.2398 or ERR1022347.contigs.RAST.CDS.2397). MetaNetX MNXR3279.
- 1-Acyl-sn-glycero-3-phosphoethanolamine (n-C16:1) + H2O => sn-Glycero-3-phosphoethanolamine + H+ + Hexadecenoate (n-C16:1) in the cytosol. Lysophospholipase L1 (2-acylglycerophosphoethanolamine, n-C16:1) (EC 3.1.1.5), encoded by ERR1022347.contigs.RAST.CDS.1508 or (ERR1022347.contigs.RAST.CDS.2397 or ERR1022347.contigs.RAST.CDS.2398). MetaNetX MNXR94196.
- 1-Acyl-sn-glycero-3-phosphoethanolamine (n-C18:0) + H2O => sn-Glycero-3-phosphoethanolamine + H+ + octadecanoate (n-C18:0) in the cytosol. Lysophospholipase L1 (2-acylglycerophosphoethanolamine, n-C18:0) (EC 3.1.1.5), encoded by ERR1022347.contigs.RAST.CDS.1508 or (ERR1022347.contigs.RAST.CDS.2398 or ERR1022347.contigs.RAST.CDS.2397). MetaNetX MNXR80382.
- 1-Acyl-sn-glycero-3-phosphoethanolamine (n-C18:1) + H2O => sn-Glycero-3-phosphoethanolamine + H+ + octadecenoate (n-C18:1) in the cytosol. Lysophospholipase L1 (2-acylglycerophosphoethanolamine, n-C18:1) (EC 3.1.1.5), encoded by ERR1022347.contigs.RAST.CDS.1508 or (ERR1022347.contigs.RAST.CDS.2397 or ERR1022347.contigs.RAST.CDS.2398). MetaNetX MNXR80383.
- 1-Acyl-sn-glycero-3-phosphoglycerol (n-C12:0) + H2O => laurate + Glycerophosphoglycerol + H+ in the cytosol. Lysophospholipase L1 (2-acylglycerophosphoglycerol, n-C12:0) (EC 3.1.1.5), encoded by ERR1022347.contigs.RAST.CDS.1508 or (ERR1022347.contigs.RAST.CDS.2398 or ERR1022347.contigs.RAST.CDS.2397). MetaNetX MNXR94197.
- Glycerophosphoglycerol + H2O => Glycerol 3-phosphate + Glycerol + H+ in the cytosol. Glycerophosphodiester phosphodiesterase (Glycerophosphoglycerol) (EC 3.1.4.46), encoded by ERR1022347.contigs.RAST.CDS.1393 or ERR1022347.contigs.RAST.CDS.861. MetaNetX MNXR69183.
- 1-Acyl-sn-glycero-3-phosphoglycerol (n-C14:0) + H2O => Glycerophosphoglycerol + H+ + tetradecanoate (n-C14:0) in the cytosol. Lysophospholipase L1 (2-acylglycerophosphoglycerol, n-C14:0) (EC 3.1.1.5), encoded by ERR1022347.contigs.RAST.CDS.1508 or (ERR1022347.contigs.RAST.CDS.2397 or ERR1022347.contigs.RAST.CDS.2398). MetaNetX MNXR94198.
- 1-Acyl-sn-glycero-3-phosphoglycerol (n-C14:1) + H2O => Glycerophosphoglycerol + H+ + tetradecenoate (n-C14:1) in the cytosol. Lysophospholipase L1 (2-acylglycerophosphoglycerol, n-C14:1) (EC 3.1.1.5), encoded by ERR1022347.contigs.RAST.CDS.1508 or (ERR1022347.contigs.RAST.CDS.2398 or ERR1022347.contigs.RAST.CDS.2397). MetaNetX MNXR94199.
- 1-Acyl-sn-glycero-3-phosphoglycerol (n-C16:0) + H2O => Glycerophosphoglycerol + H+ + Hexadecanoate (n-C16:0) in the cytosol. Lysophospholipase L1 (2-acylglycerophosphoglycerol, n-C16:0) (EC 3.1.1.5), encoded by ERR1022347.contigs.RAST.CDS.1508 or (ERR1022347.contigs.RAST.CDS.2398 or ERR1022347.contigs.RAST.CDS.2397). MetaNetX MNXR94200.
- 1-Acyl-sn-glycero-3-phosphoglycerol (n-C16:1) + H2O => Glycerophosphoglycerol + H+ + Hexadecenoate (n-C16:1) in the cytosol. Lysophospholipase L1 (2-acylglycerophosphoglycerol, n-C16:1) (EC 3.1.1.5), encoded by ERR1022347.contigs.RAST.CDS.1508 or (ERR1022347.contigs.RAST.CDS.2398 or ERR1022347.contigs.RAST.CDS.2397). MetaNetX MNXR94201.
- 1-Acyl-sn-glycero-3-phosphoglycerol (n-C18:0) + H2O => Glycerophosphoglycerol + H+ + octadecanoate (n-C18:0) in the cytosol. Lysophospholipase L1 (2-acylglycerophosphoglycerol, n-C18:0) (EC 3.1.1.5), encoded by ERR1022347.contigs.RAST.CDS.1508 or (ERR1022347.contigs.RAST.CDS.2398 or ERR1022347.contigs.RAST.CDS.2397). MetaNetX MNXR94202.
- 1-Acyl-sn-glycero-3-phosphoglycerol (n-C18:1) + H2O => Glycerophosphoglycerol + H+ + octadecenoate (n-C18:1) in the cytosol. Lysophospholipase L1 (2-acylglycerophosphoglycerol, n-C18:1) (EC 3.1.1.5), encoded by ERR1022347.contigs.RAST.CDS.1508 or (ERR1022347.contigs.RAST.CDS.2398 or ERR1022347.contigs.RAST.CDS.2397). MetaNetX MNXR69346.
- 2-dodecanoyl-sn-glycerol 3-phosphate + H2O => laurate + Glycerol 3-phosphate + 2 H+ in the cytosol. Lysophospholipase L2 (2-acylglycerophosphotidate, n-C12:0) (EC 3.1.1.5), encoded by ERR1022347.contigs.RAST.CDS.1508 or (ERR1022347.contigs.RAST.CDS.2397 or ERR1022347.contigs.RAST.CDS.2398). MetaNetX MNXR69347.
- 2-tetradecanoyl-sn-glycerol 3-phosphate + H2O => Glycerol 3-phosphate + 2 H+ + tetradecanoate (n-C14:0) in the cytosol. Lysophospholipase L2 (2-acylglycerophosphotidate, n-C14:0) (EC 3.1.1.5), encoded by ERR1022347.contigs.RAST.CDS.1508 or (ERR1022347.contigs.RAST.CDS.2398 or ERR1022347.contigs.RAST.CDS.2397). MetaNetX MNXR69348.
- 2-tetradec-7-enoyl-sn-glycerol 3-phosphate + H2O => Glycerol 3-phosphate + 2 H+ + tetradecenoate (n-C14:1) in the cytosol. Lysophospholipase L2 (2-acylglycerophosphotidate, n-C14:1) (EC 3.1.1.5), encoded by ERR1022347.contigs.RAST.CDS.1508 or (ERR1022347.contigs.RAST.CDS.2398 or ERR1022347.contigs.RAST.CDS.2397). MetaNetX MNXR69349.
- 2-hexadecanoyl-sn-glycerol 3-phosphate + H2O => Glycerol 3-phosphate + 2 H+ + Hexadecanoate (n-C16:0) in the cytosol. Lysophospholipase L2 (2-acylglycerophosphotidate, n-C16:0) (EC 3.1.1.5), encoded by ERR1022347.contigs.RAST.CDS.1508 or (ERR1022347.contigs.RAST.CDS.2397 or ERR1022347.contigs.RAST.CDS.2398). MetaNetX MNXR83224.
- 2-hexadec-9-enoyl-sn-glycerol 3-phosphate + H2O => Glycerol 3-phosphate + 2 H+ + Hexadecenoate (n-C16:1) in the cytosol. Lysophospholipase L2 (2-acylglycerophosphotidate, n-C16:1) (EC 3.1.1.5), encoded by ERR1022347.contigs.RAST.CDS.1508 or (ERR1022347.contigs.RAST.CDS.2397 or ERR1022347.contigs.RAST.CDS.2398). MetaNetX MNXR80385.
- 2-octadecanoyl-sn-glycerol 3-phosphate + H2O => Glycerol 3-phosphate + 2 H+ + octadecanoate (n-C18:0) in the cytosol. Lysophospholipase L2 (2-acylglycerophosphotidate, n-C18:0) (EC 3.1.1.5), encoded by ERR1022347.contigs.RAST.CDS.1508 or (ERR1022347.contigs.RAST.CDS.2397 or ERR1022347.contigs.RAST.CDS.2398). MetaNetX MNXR83225.
- 2-octadec-11-enoyl-sn-glycerol 3-phosphate + H2O => Glycerol 3-phosphate + 2 H+ + octadecenoate (n-C18:1) in the cytosol. Lysophospholipase L2 (2-acylglycerophosphotidate, n-C18:1) (EC 3.1.1.5), encoded by ERR1022347.contigs.RAST.CDS.1508 or (ERR1022347.contigs.RAST.CDS.2398 or ERR1022347.contigs.RAST.CDS.2397). MetaNetX MNXR69352.
- 2-Acyl-sn-glycero-3-phosphoethanolamine (n-C12:0) + H2O => laurate + sn-Glycero-3-phosphoethanolamine + H+ in the cytosol. Lysophospholipase L2 (2-acylglycerophosphoethanolamine, n-C12:0) (EC 3.1.1.5), encoded by ERR1022347.contigs.RAST.CDS.1508 or (ERR1022347.contigs.RAST.CDS.2398 or ERR1022347.contigs.RAST.CDS.2397). MetaNetX MNXR94217.
- 2-Acyl-sn-glycero-3-phosphoethanolamine (n-C14:0) + H2O => sn-Glycero-3-phosphoethanolamine + H+ + tetradecanoate (n-C14:0) in the cytosol. Lysophospholipase L2 (2-acylglycerophosphoethanolamine, n-C14:0) (EC 3.1.1.5), encoded by ERR1022347.contigs.RAST.CDS.1508 or (ERR1022347.contigs.RAST.CDS.2398 or ERR1022347.contigs.RAST.CDS.2397). MetaNetX MNXR3312.
- 2-Acyl-sn-glycero-3-phosphoethanolamine (n-C14:1) + H2O => sn-Glycero-3-phosphoethanolamine + H+ + tetradecenoate (n-C14:1) in the cytosol. Lysophospholipase L2 (2-acylglycerophosphoethanolamine, n-C14:1) (EC 3.1.1.5), encoded by ERR1022347.contigs.RAST.CDS.1508 or (ERR1022347.contigs.RAST.CDS.2398 or ERR1022347.contigs.RAST.CDS.2397). MetaNetX MNXR94218.
- 2-Acyl-sn-glycero-3-phosphoethanolamine (n-C16:0) + H2O => sn-Glycero-3-phosphoethanolamine + H+ + Hexadecanoate (n-C16:0) in the cytosol. Lysophospholipase L2 (2-acylglycerophosphoethanolamine, n-C16:0) (EC 3.1.1.5), encoded by ERR1022347.contigs.RAST.CDS.1508 or (ERR1022347.contigs.RAST.CDS.2398 or ERR1022347.contigs.RAST.CDS.2397). MetaNetX MNXR69370.
- 2-Acyl-sn-glycero-3-phosphoethanolamine (n-C16:1) + H2O => sn-Glycero-3-phosphoethanolamine + H+ + Hexadecenoate (n-C16:1) in the cytosol. Lysophospholipase L2 (2-acylglycerophosphoethanolamine, n-C16:1) (EC 3.1.1.5), encoded by ERR1022347.contigs.RAST.CDS.1508 or (ERR1022347.contigs.RAST.CDS.2397 or ERR1022347.contigs.RAST.CDS.2398). MetaNetX MNXR94219.
- 2-Acyl-sn-glycero-3-phosphoethanolamine (n-C18:0) + H2O => sn-Glycero-3-phosphoethanolamine + H+ + octadecanoate (n-C18:0) in the cytosol. Lysophospholipase L2 (2-acylglycerophosphoethanolamine, n-C18:0) (EC 3.1.1.5), encoded by ERR1022347.contigs.RAST.CDS.1508 or (ERR1022347.contigs.RAST.CDS.2397 or ERR1022347.contigs.RAST.CDS.2398). MetaNetX MNXR69371.
- 2-Acyl-sn-glycero-3-phosphoethanolamine (n-C18:1) + H2O => sn-Glycero-3-phosphoethanolamine + H+ + octadecenoate (n-C18:1) in the cytosol. Lysophospholipase L2 (2-acylglycerophosphoethanolamine, n-C18:1) (EC 3.1.1.5), encoded by ERR1022347.contigs.RAST.CDS.1508 or (ERR1022347.contigs.RAST.CDS.2397 or ERR1022347.contigs.RAST.CDS.2398). MetaNetX MNXR94220.
- 2-Acyl-sn-glycero-3-phosphoglycerol (n-C12:0) + H2O => laurate + Glycerophosphoglycerol + H+ in the cytosol. Lysophospholipase L2 (2-acylglycerophosphoglycerol, n-C12:0) (EC 3.1.1.5), encoded by ERR1022347.contigs.RAST.CDS.1508 or (ERR1022347.contigs.RAST.CDS.2397 or ERR1022347.contigs.RAST.CDS.2398). MetaNetX MNXR94221.
- 2-Acyl-sn-glycero-3-phosphoglycerol (n-C14:0) + H2O => Glycerophosphoglycerol + H+ + tetradecanoate (n-C14:0) in the cytosol. Lysophospholipase L2 (2-acylglycerophosphoglycerol, n-C14:0) (EC 3.1.1.5), encoded by ERR1022347.contigs.RAST.CDS.1508 or (ERR1022347.contigs.RAST.CDS.2398 or ERR1022347.contigs.RAST.CDS.2397). MetaNetX MNXR94222.
- 2-Acyl-sn-glycero-3-phosphoglycerol (n-C14:1) + H2O => Glycerophosphoglycerol + H+ + tetradecenoate (n-C14:1) in the cytosol. Lysophospholipase L2 (2-acylglycerophosphoglycerol, n-C14:1) (EC 3.1.1.5), encoded by ERR1022347.contigs.RAST.CDS.1508 or (ERR1022347.contigs.RAST.CDS.2398 or ERR1022347.contigs.RAST.CDS.2397). MetaNetX MNXR94223.
- 2-Acyl-sn-glycero-3-phosphoglycerol (n-C16:0) + H2O => Glycerophosphoglycerol + H+ + Hexadecanoate (n-C16:0) in the cytosol. Lysophospholipase L2 (2-acylglycerophosphoglycerol, n-C16:0) (EC 3.1.1.5), encoded by ERR1022347.contigs.RAST.CDS.1508 or (ERR1022347.contigs.RAST.CDS.2397 or ERR1022347.contigs.RAST.CDS.2398). MetaNetX MNXR94224.
- 2-Acyl-sn-glycero-3-phosphoglycerol (n-C16:1) + H2O => Glycerophosphoglycerol + H+ + Hexadecenoate (n-C16:1) in the cytosol. Lysophospholipase L2 (2-acylglycerophosphoglycerol, n-C16:1) (EC 3.1.1.5), encoded by ERR1022347.contigs.RAST.CDS.1508 or (ERR1022347.contigs.RAST.CDS.2397 or ERR1022347.contigs.RAST.CDS.2398). MetaNetX MNXR94225.
- 2-Acyl-sn-glycero-3-phosphoglycerol (n-C18:0) + H2O => Glycerophosphoglycerol + H+ + octadecanoate (n-C18:0) in the cytosol. Lysophospholipase L2 (2-acylglycerophosphoglycerol, n-C18:0) (EC 3.1.1.5), encoded by ERR1022347.contigs.RAST.CDS.1508 or (ERR1022347.contigs.RAST.CDS.2398 or ERR1022347.contigs.RAST.CDS.2397). MetaNetX MNXR94226.
- 2-Acyl-sn-glycero-3-phosphoglycerol (n-C18:1) + H2O => Glycerophosphoglycerol + H+ + octadecenoate (n-C18:1) in the cytosol. Lysophospholipase L2 (2-acylglycerophosphoglycerol, n-C18:1) (EC 3.1.1.5), encoded by ERR1022347.contigs.RAST.CDS.1508 or (ERR1022347.contigs.RAST.CDS.2398 or ERR1022347.contigs.RAST.CDS.2397). MetaNetX MNXR94227.

Subsystem: Glycerophospholipid metabolism